One subsystem of blankName (saracardoso/Metabolic_Models), a genome-scale metabolic model of Homo sapiens: 4034 reactions and 586 genes (part 9 of 21).

reaction | equation | compartment | EC | gene rule | PMID
Resistance-Nodulation-Cell Division (Rnd) Tcdb:2.A.60.1.5 | HCO3- [cytosol] + S-glutathionyl-2-4-dinitrobenzene [cytosol] + 10-HETE [extracellular] -> 10-HETE [cytosol] + HCO3- [extracellular] + S-glutathionyl-2-4-dinitrobenzene [extracellular] | several | - | SLCO1B1 | 11076396, 14579113 Closed in the default model.
Transport of W-Hydroxyl Arachidonic Acid, Diffusion | 10-HETE [cytosol] -> 10-HETE [extracellular] | several | - | - | - Closed in the default model.
Resistance-Nodulation-Cell Division (Rnd) Tcdb:2.A.60.1.5 | HCO3- [cytosol] + S-glutathionyl-ethacrynic acid [cytosol] + 10-HETE [extracellular] -> 10-HETE [cytosol] + HCO3- [extracellular] + S-glutathionyl-ethacrynic acid [extracellular] | several | - | SLCO1B1 | 11076396, 14579113 Closed in the default model.
Resistance-Nodulation-Cell Division (Rnd) Tcdb:2.A.60.1.2 | GSH [cytosol] + HCO3- [cytosol] + 10-HETE [extracellular] -> 10-HETE [cytosol] + GSH [extracellular] + HCO3- [extracellular] | several | - | SLCO2A1 | 11076394, 11076396, 14579113 Closed in the default model.
Organic Anion Transporter 5 Utilized Transport | 10-HETE [extracellular] -> 10-HETE [cytosol] | several | - | SLC22A10 | 11023036, 12739169, 12856180, 12883891, 1554704, 18021224, 4553030, 793184, 8725559, 8781017 Closed in the default model.
MAR04184 | 2 ferricytochrome C [mitochondria] + H2O [cytosol] + sulfite [cytosol] -> 2 ferrocytochrome C [mitochondria] + 2 H+ [cytosol] + sulfate [cytosol] | several | 1.8.2.1 | SUOX | 17459792 Closed in the default model.
MAR04862 | Pi [mitochondria] + succinate [cytosol] -> Pi [cytosol] + succinate [mitochondria] | several | - | SLC25A10 | 14598172, 10585886, 4424886, 4441366, 5099217, 8329439 Closed in the default model.
MAR04863 | succinate [cytosol] + sulfate [mitochondria] -> succinate [mitochondria] + sulfate [cytosol] | several | - | SLC25A10 | 14598172, 10585886, 4424886, 4441366, 5099217, 8329439 Closed in the default model.
MAR04864 | succinate [cytosol] + sulfite [mitochondria] -> succinate [mitochondria] + sulfite [cytosol] | several | - | SLC25A10 | 14598172, 10585886, 4424886, 4441366, 5099217, 8329439 Closed in the default model.
MAR06987 | succinate [cytosol] <-> succinate [peroxisome] | several | - | - | -
MAR04867 | malate [cytosol] + sulfate [mitochondria] -> malate [mitochondria] + sulfate [cytosol] | several | - | SLC25A10 | 14598172, 10585886, 4424886, 4441366, 5099217, 8329439 Closed in the default model.
MAR04868 | malate [cytosol] + sulfite [mitochondria] -> malate [mitochondria] + sulfite [cytosol] | several | - | SLC25A10 | 14598172, 10585886, 4424886, 4441366, 5099217, 8329439 Closed in the default model.
MAR06522 | malate [cytosol] + thiosulfate [mitochondria] -> malate [mitochondria] + thiosulfate [cytosol] | several | - | SLC25A10 | - Closed in the default model.
Transport of L-Malate | malate [extracellular] <-> malate [cytosol] | several | - | - | -
MAR07797 | AKG [cytosol] -> AKG [peroxisome] | several | - | - | - Closed in the default model.
Transport by Oat1/Oat3 into Extracellular Space | AKG [cytosol] + 5-hydroxytryptophol [extracellular] <-> 5-hydroxytryptophol [cytosol] + AKG [extracellular] | several | - | SLC22A8 or SLC22A6 | 14737013
Transport of Glutarate, Extracellular, Antiport | AKG [extracellular] + Glutarate [cytosol] -> AKG [cytosol] + Glutarate [extracellular] | several | - | SLC22A8 | - Closed in the default model.
MAR04977 | acetoacetate [cytosol] + H+ [cytosol] -> acetoacetate [mitochondria] + H+ [mitochondria] | several | - | SLC16A1 | 12739169, 18305372
Acetoacetate Intracellular Transport Unknown Mechanism | acetoacetate [cytosol] <-> acetoacetate [peroxisome] | several | 2.3.1.16 | - | -
MAR05016 | (R)-3-hydroxybutanoate [cytosol] + H+ [cytosol] -> (R)-3-hydroxybutanoate [mitochondria] + H+ [mitochondria] | several | - | SLC16A1 | 12739169, 18305372
MAR05015 | (R)-3-hydroxybutanoate [mitochondria] + H+ [inner mitochondria] -> (R)-3-hydroxybutanoate [cytosol] + H+ [mitochondria] | several | - | - | -
Transport of L-2-Aminoadipate | L-2-aminoadipate [extracellular] <-> L-2-aminoadipate [cytosol] | several | - | - | -
MAR05442 | ATP [cytosol] + GSH [cytosol] + H2O [cytosol] -> ADP [cytosol] + GSH [extracellular] + H+ [cytosol] + Pi [cytosol] | several | - | ABCC5 | - Closed in the default model.
MAR06231 | GSH [cytosol] + HCO3- [cytosol] + prostaglandin D2 [extracellular] -> GSH [extracellular] + HCO3- [extracellular] + prostaglandin D2 [cytosol] | several | - | SLCO2A1 | 11076394, 11076396, 14579113 Closed in the default model.
MAR06236 | GSH [cytosol] + HCO3- [cytosol] + prostaglandin F2alpha [extracellular] -> GSH [extracellular] + HCO3- [extracellular] + prostaglandin F2alpha [cytosol] | several | - | SLCO2A1 | 11076394, 11076396, 14579113 Closed in the default model.
MAR04940 | GSH [cytosol] + Pi [mitochondria] -> GSH [mitochondria] + Pi [cytosol] | several | - | SLC25A10 | 15845418, 16600197, 9639574 Closed in the default model.
MAR09014 | GSH [cytosol] -> GSH [peroxisome] | several | - | - | -
MAR01035 | GSH [cytosol] <-> GSH [endoplasmic reticulum] | several | - | - | -
Utilized Transport | GSH [cytosol] -> GSH [extracellular] | several | 1.8.1.9 | - | 15845416 Closed in the default model.
MAR08660 | cholate [extracellular] + 2 Na+ [extracellular] -> cholate [cytosol] + 2 Na+ [cytosol] | several | - | SLC10A1 or SLC10A2 | - Closed in the default model.
MAR01666 | cholate [mitochondria] -> cholate [cytosol] | several | 6.2.1.7 | SLC27A5 or SLC27A2 | 12543708
MAR01679 | 5beta-cholestane-3alpha,7alpha-diol [cytosol] -> 5beta-cholestane-3alpha,7alpha-diol [mitochondria] | several | - | - | 12543708 Closed in the default model.
MAR01694 | 3alpha,7alpha-dihydroxy-5beta-cholestanate [cytosol] -> 3alpha,7alpha-dihydroxy-5beta-cholestanate [mitochondria] | several | 2.3.1.176, 2.3.1.16 | ACAA1 or HADHB or MYO5B or ACAA2 | 12543708 Closed in the default model.
Lipid, Flip-Flop Intracellular Transport | 3alpha,7alpha-dihydroxy-5beta-cholestanate [mitochondria] -> 3alpha,7alpha-dihydroxy-5beta-cholestanate [peroxisome] | several | 4.1.1.34 | - | 12840657 Closed in the default model.
MAR01695 | 3alpha,7alpha-dihydroxy-5beta-cholestanate [cytosol] <-> 3alpha,7alpha-dihydroxy-5beta-cholestanate [endoplasmic reticulum] | several | - | - | 12543708
MAR01696 | 3alpha,7alpha-dihydroxy-5beta-cholestanate [cytosol] + ATP [cytosol] + H2O [cytosol] -> 3alpha,7alpha-dihydroxy-5beta-cholestanate [peroxisome] + ADP [cytosol] + H+ [cytosol] + Pi [cytosol] | several | - | ABCD3 | 17173541
MAR01701 | 25(R)DHCA-CoA [cytosol] <-> 25(R)DHCA-CoA [peroxisome] | several | - | - | 12543708
MAR01702 | 25(R)DHCA-CoA [endoplasmic reticulum] + 2 ATP [endoplasmic reticulum] + 2 H2O [endoplasmic reticulum] -> 25(R)DHCA-CoA [peroxisome] + 2 ADP [endoplasmic reticulum] + 2 H+ [endoplasmic reticulum] + 2 Pi [endoplasmic reticulum] | several | - | - | 12543708, 17034878 Closed in the default model.
MAR01717 | chenodeoxycholoyl-CoA [cytosol] <-> chenodeoxycholoyl-CoA [peroxisome] | several | - | - | 10884298, 6469982
MAR01725 | chenodeoxycholoyl-CoA [cytosol] <-> chenodeoxycholoyl-CoA [endoplasmic reticulum] | several | - | - | 10884298, 6469982
MAR01744 | 5beta-cholestan-3alpha,7alpha,12alpha,24(S)-tetrol [cytosol] -> 5beta-cholestan-3alpha,7alpha,12alpha,24(S)-tetrol [mitochondria] | several | - | - | 12543708
MAR01745 | 5beta-cholestan-3alpha,7alpha,24(S)-triol [cytosol] -> 5beta-cholestan-3alpha,7alpha,24(S)-triol [mitochondria] | several | - | - | 12543708
MAR01752 | tetraHCA [mitochondria] -> tetraHCA [cytosol] | several | - | - | 12543708
MAR01753 | 3,7,24THCA [mitochondria] -> 3,7,24THCA [cytosol] | several | - | - | 12543708
MAR01758 | 25(R)TetraHCA-CoA [cytosol] -> 25(R)TetraHCA-CoA [peroxisome] | several | - | - | 12543708
MAR01759 | 3,7,24THCA-CoA [cytosol] -> 3,7,24THCA-CoA [peroxisome] | several | - | - | 12543708
MAR01764 | 27-hydroxycholesterol [cytosol] -> 27-hydroxycholesterol [mitochondria] | several | - | - | - Closed in the default model.
MAR01772 | 5beta-cholestane-3alpha,7alpha,12alpha,26-tetrol [cytosol] -> 5beta-cholestane-3alpha,7alpha,12alpha,26-tetrol [mitochondria] | several | - | - | 12543708 Closed in the default model.
MAR01774 | 5beta-cholestane-3alpha,7alpha,26-triol [cytosol] -> 5beta-cholestane-3alpha,7alpha,26-triol [mitochondria] | several | - | - | 12543708 Closed in the default model.
MAR01854 | chenodiol [cytosol] <-> chenodiol [endoplasmic reticulum] | several | - | - | 15975683
MAR01857 | 2 ATP [peroxisome] + 2 H2O [peroxisome] + taurocholate [peroxisome] -> 2 ADP [peroxisome] + 2 H+ [peroxisome] + 2 Pi [peroxisome] + taurocholate [extracellular] | several | - | - | 12663868, 14716480, 15209530, 15297262, 1599411, 17416343, 9068608 Closed in the default model.
MAR01855 | Na+ [extracellular] + taurocholate [extracellular] -> Na+ [cytosol] + taurocholate [cytosol] | several | - | SLC10A1 | 6469982 Closed in the default model.
Bile Acid Intracellular Transport | taurocholate [extracellular] -> taurocholate [cytosol] | several | 6.2.1.5 | - | - Closed in the default model.
Bile Acid Transport by ABCa8 | ATP [cytosol] + H2O [cytosol] + taurocholate [extracellular] -> ADP [cytosol] + H+ [cytosol] + Pi [cytosol] + taurocholate [cytosol] | several | - | ABCA8 | - Closed in the default model.
MAR01861 | 2 ATP [peroxisome] + 2 H2O [peroxisome] + taurochenodeoxycholate [peroxisome] -> 2 ADP [peroxisome] + 2 H+ [peroxisome] + 2 Pi [peroxisome] + taurochenodeoxycholate [extracellular] | several | - | - | 15297262, 17416343 Closed in the default model.
Bile Acid Intracellular Transport | taurochenodeoxycholate [extracellular] -> taurochenodeoxycholate [cytosol] | several | 4.2.1.17 | - | - Closed in the default model.
MAR04271 | NADH [mitochondria] + NADP+ [mitochondria] + H+ [inner mitochondria] -> H+ [mitochondria] + NAD+ [mitochondria] + NADPH [mitochondria] | several | 1.6.1.1, 1.6.1.2 | NNT | 10216162, 12223207
MAR00004 | 1-acylglycerol-chylomicron pool [extracellular] -> 1-acylglycerol-chylomicron pool [cytosol] | several | - | - | - Closed in the default model.
MAR00015 | NEFA blood pool in -> 0.0048 (10Z)-heptadecenoic acid + 0.0016 (11Z,14Z)-eicosadienoic acid + 0.0016 (11Z,14Z,17Z)-eicosatrienoic acid + 0.0001 (13Z)-eicosenoic acid + 0.0001 (13Z)-octadecenoic acid + 0.0001 (13Z,16Z)-docosadienoic acid + 0.0001 (4Z,7Z,10Z,13Z,16Z)-DPA + 0.0001 (6Z,9Z)-octadecadienoic acid + 0.0001 (6Z,9Z,12Z,15Z,18Z)-TPA + 0.0001 (6Z,9Z,12Z,15Z,18Z,21Z)-THA + 0.0001 (7Z)-octadecenoic acid + 0.0001 (7Z)-tetradecenoic acid + 0.0001 (9E)-tetradecenoic acid + 0.0001 (9Z,12Z,15Z,18Z)-TTA + 0.0001 (9Z,12Z,15Z,18Z,21Z)-TPA + 0.0001 10,13,16,19-docosatetraenoic acid + 0.0001 10,13,16-docosatriynoic acid + 0.0001 12,15,18,21-tetracosatetraenoic acid + 0.0001 13,16,19-docosatrienoic acid + 0.0001 7-palmitoleic acid + 0.0001 8,11-eicosadienoic acid + 0.0001 9-eicosenoic acid + 0.0001 9-heptadecylenic acid + 0.0017 adrenic acid + 0.0137 arachidonate + 0.0007 behenic acid + 0.0005 cerotic acid + 0.0001 cis-cetoleic acid + 0.0002 cis-erucic acid + 0.0001 cis-gondoic acid + 0.0001 cis-vaccenic acid + 0.0046 DHA + 0.0025 dihomo-gamma-linolenate + 0.0019 DPA + 0.0011 eicosanoate + 0.0001 elaidate + 0.002 EPA + 0.0048 gamma-linolenate + 0.0001 henicosanoic acid + 0.0034 lauric acid + 0.0012 lignocerate + 0.071 linoleate + 0.0005 linolenate + 0.0056 margaric acid + 0.0005 mead acid + 0.0283 myristic acid + 0.0003 nervonic acid + 0.0001 nonadecylic acid + 0.3746 oleate + 0.0001 omega-3-arachidonic acid + 0.2949 palmitate + 0.0686 palmitolate + 0.003 pentadecylic acid + 0.0001 physeteric acid + 0.1031 stearate + 0.0001 stearidonic acid + 0.0002 tricosanoic acid + 0.0001 tridecylic acid + 0.0001 ximenic acid | extracellular | - | - | - Closed in the default model.
MAR00240 | (10Z)-heptadecenoic acid [extracellular] -> (10Z)-heptadecenoic acid [cytosol] | several | - | SLC27A6 or FABP3 or SLC27A1 or CD36 or SLC27A3 or FABP2 or FABP1 or FABP7 or FABP5 or SLC27A4 or FABP6 or FABP4 or FABP12 or FABP9 | - Closed in the default model.
MAR00243 | (10Z)-heptadecenoic acid [cytosol] + ATP [cytosol] + H2O [cytosol] -> (10Z)-heptadecenoic acid [extracellular] + ADP [cytosol] + H+ [cytosol] + Pi [cytosol] | several | - | ABCA1 | -
MAR00428 | (11Z,14Z)-eicosadienoic acid [extracellular] -> (11Z,14Z)-eicosadienoic acid [cytosol] | several | - | SLC27A6 or FABP3 or SLC27A1 or CD36 or SLC27A3 or FABP2 or FABP1 or FABP7 or FABP5 or SLC27A4 or FABP6 or FABP4 or FABP12 or FABP9 | -
MAR00431 | (11Z,14Z)-eicosadienoic acid [cytosol] + ATP [cytosol] + H2O [cytosol] -> (11Z,14Z)-eicosadienoic acid [extracellular] + ADP [cytosol] + H+ [cytosol] + Pi [cytosol] | several | - | ABCA1 | - Closed in the default model.
MAR00380 | (11Z,14Z,17Z)-eicosatrienoic acid [extracellular] -> (11Z,14Z,17Z)-eicosatrienoic acid [cytosol] | several | - | SLC27A6 or FABP3 or SLC27A1 or CD36 or SLC27A3 or FABP2 or FABP1 or FABP7 or FABP5 or SLC27A4 or FABP6 or FABP4 or FABP12 or FABP9 | -
MAR00383 | (11Z,14Z,17Z)-eicosatrienoic acid [cytosol] + ATP [cytosol] + H2O [cytosol] -> (11Z,14Z,17Z)-eicosatrienoic acid [extracellular] + ADP [cytosol] + H+ [cytosol] + Pi [cytosol] | several | - | ABCA1 | - Closed in the default model.
MAR00288 | (13Z)-eicosenoic acid [extracellular] -> (13Z)-eicosenoic acid [cytosol] | several | - | SLC27A6 or FABP3 or SLC27A1 or CD36 or SLC27A3 or FABP2 or FABP1 or FABP7 or FABP5 or SLC27A4 or FABP6 or FABP4 or FABP12 or FABP9 | -
MAR00291 | (13Z)-eicosenoic acid [cytosol] + ATP [cytosol] + H2O [cytosol] -> (13Z)-eicosenoic acid [extracellular] + ADP [cytosol] + H+ [cytosol] + Pi [cytosol] | several | - | ABCA1 | - Closed in the default model.
MAR00254 | (13Z)-octadecenoic acid [extracellular] -> (13Z)-octadecenoic acid [cytosol] | several | - | SLC27A6 or FABP3 or SLC27A1 or CD36 or SLC27A3 or FABP2 or FABP1 or FABP7 or FABP5 or SLC27A4 or FABP6 or FABP4 or FABP12 or FABP9 | - Closed in the default model.
MAR00257 | (13Z)-octadecenoic acid [cytosol] + ATP [cytosol] + H2O [cytosol] -> (13Z)-octadecenoic acid [extracellular] + ADP [cytosol] + H+ [cytosol] + Pi [cytosol] | several | - | ABCA1 | - Closed in the default model.
MAR00432 | (13Z,16Z)-docosadienoic acid [extracellular] -> (13Z,16Z)-docosadienoic acid [cytosol] | several | - | SLC27A6 or FABP3 or SLC27A1 or CD36 or SLC27A3 or FABP2 or FABP1 or FABP7 or FABP5 or SLC27A4 or FABP6 or FABP4 or FABP12 or FABP9 | - Closed in the default model.
MAR00435 | (13Z,16Z)-docosadienoic acid [cytosol] + ATP [cytosol] + H2O [cytosol] -> (13Z,16Z)-docosadienoic acid [extracellular] + ADP [cytosol] + H+ [cytosol] + Pi [cytosol] | several | - | ABCA1 | -
MAR00424 | (4Z,7Z,10Z,13Z,16Z)-DPA [extracellular] -> (4Z,7Z,10Z,13Z,16Z)-DPA [cytosol] | several | - | SLC27A6 or FABP3 or SLC27A1 or CD36 or SLC27A3 or FABP2 or FABP1 or FABP7 or FABP5 or SLC27A4 or FABP6 or FABP4 or FABP12 or FABP9 | - Closed in the default model.
MAR00427 | (4Z,7Z,10Z,13Z,16Z)-DPA [cytosol] + ATP [cytosol] + H2O [cytosol] -> (4Z,7Z,10Z,13Z,16Z)-DPA [extracellular] + ADP [cytosol] + H+ [cytosol] + Pi [cytosol] | several | - | ABCA1 | - Closed in the default model.
MAR00274 | (6Z,9Z)-octadecadienoic acid [extracellular] -> (6Z,9Z)-octadecadienoic acid [cytosol] | several | - | SLC27A6 or FABP3 or SLC27A1 or CD36 or SLC27A3 or FABP2 or FABP1 or FABP7 or FABP5 or SLC27A4 or FABP6 or FABP4 or FABP12 or FABP9 | - Closed in the default model.
MAR00277 | (6Z,9Z)-octadecadienoic acid [cytosol] + ATP [cytosol] + H2O [cytosol] -> (6Z,9Z)-octadecadienoic acid [extracellular] + ADP [cytosol] + H+ [cytosol] + Pi [cytosol] | several | - | ABCA1 | - Closed in the default model.
MAR00420 | (6Z,9Z,12Z,15Z,18Z)-TPA [extracellular] -> (6Z,9Z,12Z,15Z,18Z)-TPA [cytosol] | several | - | SLC27A6 or FABP3 or SLC27A1 or CD36 or SLC27A3 or FABP2 or FABP1 or FABP7 or FABP5 or SLC27A4 or FABP6 or FABP4 or FABP12 or FABP9 | - Closed in the default model.
MAR00423 | (6Z,9Z,12Z,15Z,18Z)-TPA [cytosol] + ATP [cytosol] + H2O [cytosol] -> (6Z,9Z,12Z,15Z,18Z)-TPA [extracellular] + ADP [cytosol] + H+ [cytosol] + Pi [cytosol] | several | - | ABCA1 | - Closed in the default model.
MAR00372 | (6Z,9Z,12Z,15Z,18Z,21Z)-THA [extracellular] -> (6Z,9Z,12Z,15Z,18Z,21Z)-THA [cytosol] | several | - | SLC27A6 or FABP3 or SLC27A1 or CD36 or SLC27A3 or FABP2 or FABP1 or FABP7 or FABP5 or SLC27A4 or FABP6 or FABP4 or FABP12 or FABP9 | - Closed in the default model.
MAR00375 | (6Z,9Z,12Z,15Z,18Z,21Z)-THA [cytosol] + ATP [cytosol] + H2O [cytosol] -> (6Z,9Z,12Z,15Z,18Z,21Z)-THA [extracellular] + ADP [cytosol] + H+ [cytosol] + Pi [cytosol] | several | - | ABCA1 | - Closed in the default model.
MAR00270 | (7Z)-octadecenoic acid [extracellular] -> (7Z)-octadecenoic acid [cytosol] | several | - | SLC27A6 or FABP3 or SLC27A1 or CD36 or SLC27A3 or FABP2 or FABP1 or FABP7 or FABP5 or SLC27A4 or FABP6 or FABP4 or FABP12 or FABP9 | - Closed in the default model.
MAR00273 | (7Z)-octadecenoic acid [cytosol] + ATP [cytosol] + H2O [cytosol] -> (7Z)-octadecenoic acid [extracellular] + ADP [cytosol] + H+ [cytosol] + Pi [cytosol] | several | - | ABCA1 | - Closed in the default model.
MAR00203 | (7Z)-tetradecenoic acid [extracellular] -> (7Z)-tetradecenoic acid [cytosol] | several | - | SLC27A6 or FABP3 or SLC27A1 or CD36 or SLC27A3 or FABP2 or FABP1 or FABP7 or FABP5 or SLC27A4 or FABP6 or FABP4 or FABP12 or FABP9 | - Closed in the default model.
MAR00207 | (7Z)-tetradecenoic acid [cytosol] + ATP [cytosol] + H2O [cytosol] -> (7Z)-tetradecenoic acid [extracellular] + ADP [cytosol] + H+ [cytosol] + Pi [cytosol] | several | - | ABCA1 | - Closed in the default model.
MAR00199 | (9E)-tetradecenoic acid [extracellular] -> (9E)-tetradecenoic acid [cytosol] | several | - | SLC27A6 or FABP3 or SLC27A1 or CD36 or SLC27A3 or FABP2 or FABP1 or FABP7 or FABP5 or SLC27A4 or FABP6 or FABP4 or FABP12 or FABP9 | - Closed in the default model.
MAR00202 | (9E)-tetradecenoic acid [cytosol] + ATP [cytosol] + H2O [cytosol] -> (9E)-tetradecenoic acid [extracellular] + ADP [cytosol] + H+ [cytosol] + Pi [cytosol] | several | - | ABCA1 | - Closed in the default model.
MAR00416 | (9Z,12Z,15Z,18Z)-TTA [extracellular] -> (9Z,12Z,15Z,18Z)-TTA [cytosol] | several | - | SLC27A6 or FABP3 or SLC27A1 or CD36 or SLC27A3 or FABP2 or FABP1 or FABP7 or FABP5 or SLC27A4 or FABP6 or FABP4 or FABP12 or FABP9 | -
MAR00419 | (9Z,12Z,15Z,18Z)-TTA [cytosol] + ATP [cytosol] + H2O [cytosol] -> (9Z,12Z,15Z,18Z)-TTA [extracellular] + ADP [cytosol] + H+ [cytosol] + Pi [cytosol] | several | - | ABCA1 | - Closed in the default model.
MAR00368 | (9Z,12Z,15Z,18Z,21Z)-TPA [extracellular] -> (9Z,12Z,15Z,18Z,21Z)-TPA [cytosol] | several | - | SLC27A6 or FABP3 or SLC27A1 or CD36 or SLC27A3 or FABP2 or FABP1 or FABP7 or FABP5 or SLC27A4 or FABP6 or FABP4 or FABP12 or FABP9 | -
MAR00371 | (9Z,12Z,15Z,18Z,21Z)-TPA [cytosol] + ATP [cytosol] + H2O [cytosol] -> (9Z,12Z,15Z,18Z,21Z)-TPA [extracellular] + ADP [cytosol] + H+ [cytosol] + Pi [cytosol] | several | - | ABCA1 | - Closed in the default model.
MAR00388 | 10,13,16,19-docosatetraenoic acid [extracellular] -> 10,13,16,19-docosatetraenoic acid [cytosol] | several | - | SLC27A6 or FABP3 or SLC27A1 or CD36 or SLC27A3 or FABP2 or FABP1 or FABP7 or FABP5 or SLC27A4 or FABP6 or FABP4 or FABP12 or FABP9 | -
MAR00391 | 10,13,16,19-docosatetraenoic acid [cytosol] + ATP [cytosol] + H2O [cytosol] -> 10,13,16,19-docosatetraenoic acid [extracellular] + ADP [cytosol] + H+ [cytosol] + Pi [cytosol] | several | - | ABCA1 | - Closed in the default model.
MAR00436 | 10,13,16-docosatriynoic acid [extracellular] -> 10,13,16-docosatriynoic acid [cytosol] | several | - | SLC27A6 or FABP3 or SLC27A1 or CD36 or SLC27A3 or FABP2 or FABP1 or FABP7 or FABP5 or SLC27A4 or FABP6 or FABP4 or FABP12 or FABP9 | - Closed in the default model.
MAR00439 | 10,13,16-docosatriynoic acid [cytosol] + ATP [cytosol] + H2O [cytosol] -> 10,13,16-docosatriynoic acid [extracellular] + ADP [cytosol] + H+ [cytosol] + Pi [cytosol] | several | - | ABCA1 | -
MAR00392 | 12,15,18,21-tetracosatetraenoic acid [extracellular] -> 12,15,18,21-tetracosatetraenoic acid [cytosol] | several | - | SLC27A6 or FABP3 or SLC27A1 or CD36 or SLC27A3 or FABP2 or FABP1 or FABP7 or FABP5 or SLC27A4 or FABP6 or FABP4 or FABP12 or FABP9 | - Closed in the default model.
MAR00395 | 12,15,18,21-tetracosatetraenoic acid [cytosol] + ATP [cytosol] + H2O [cytosol] -> 12,15,18,21-tetracosatetraenoic acid [extracellular] + ADP [cytosol] + H+ [cytosol] + Pi [cytosol] | several | - | ABCA1 | -
MAR00384 | 13,16,19-docosatrienoic acid [extracellular] -> 13,16,19-docosatrienoic acid [cytosol] | several | - | SLC27A6 or FABP3 or SLC27A1 or CD36 or SLC27A3 or FABP2 or FABP1 or FABP7 or FABP5 or SLC27A4 or FABP6 or FABP4 or FABP12 or FABP9 | - Closed in the default model.
MAR00387 | 13,16,19-docosatrienoic acid [cytosol] + ATP [cytosol] + H2O [cytosol] -> 13,16,19-docosatrienoic acid [extracellular] + ADP [cytosol] + H+ [cytosol] + Pi [cytosol] | several | - | ABCA1 | -
MAR00232 | 7-palmitoleic acid [extracellular] -> 7-palmitoleic acid [cytosol] | several | - | SLC27A6 or FABP3 or SLC27A1 or CD36 or SLC27A3 or FABP2 or FABP1 or FABP7 or FABP5 or SLC27A4 or FABP6 or FABP4 or FABP12 or FABP9 | - Closed in the default model.
MAR00235 | 7-palmitoleic acid [cytosol] + ATP [cytosol] + H2O [cytosol] -> 7-palmitoleic acid [extracellular] + ADP [cytosol] + H+ [cytosol] + Pi [cytosol] | several | - | ABCA1 | - Closed in the default model.
MAR00300 | 8,11-eicosadienoic acid [extracellular] -> 8,11-eicosadienoic acid [cytosol] | several | - | SLC27A6 or FABP3 or SLC27A1 or CD36 or SLC27A3 or FABP2 or FABP1 or FABP7 or FABP5 or SLC27A4 or FABP6 or FABP4 or FABP12 or FABP9 | - Closed in the default model.
MAR00303 | 8,11-eicosadienoic acid [cytosol] + ATP [cytosol] + H2O [cytosol] -> 8,11-eicosadienoic acid [extracellular] + ADP [cytosol] + H+ [cytosol] + Pi [cytosol] | several | - | ABCA1 | - Closed in the default model.
MAR00296 | 9-eicosenoic acid [extracellular] -> 9-eicosenoic acid [cytosol] | several | - | SLC27A6 or FABP3 or SLC27A1 or CD36 or SLC27A3 or FABP2 or FABP1 or FABP7 or FABP5 or SLC27A4 or FABP6 or FABP4 or FABP12 or FABP9 | -
MAR00299 | 9-eicosenoic acid [cytosol] + ATP [cytosol] + H2O [cytosol] -> 9-eicosenoic acid [extracellular] + ADP [cytosol] + H+ [cytosol] + Pi [cytosol] | several | - | ABCA1 | - Closed in the default model.
MAR00244 | 9-heptadecylenic acid [extracellular] -> 9-heptadecylenic acid [cytosol] | several | - | SLC27A6 or FABP3 or SLC27A1 or CD36 or SLC27A3 or FABP2 or FABP1 or FABP7 or FABP5 or SLC27A4 or FABP6 or FABP4 or FABP12 or FABP9 | - Closed in the default model.
MAR00247 | 9-heptadecylenic acid [cytosol] + ATP [cytosol] + H2O [cytosol] -> 9-heptadecylenic acid [extracellular] + ADP [cytosol] + H+ [cytosol] + Pi [cytosol] | several | - | ABCA1 | - Closed in the default model.
MAR00412 | adrenic acid [extracellular] -> adrenic acid [cytosol] | several | - | SLC27A6 or FABP3 or SLC27A1 or CD36 or SLC27A3 or FABP2 or FABP1 or FABP7 or FABP5 or SLC27A4 or FABP6 or FABP4 or FABP12 or FABP9 | -
MAR00415 | adrenic acid [cytosol] + ATP [cytosol] + H2O [cytosol] -> ADP [cytosol] + adrenic acid [extracellular] + H+ [cytosol] + Pi [cytosol] | several | - | ABCA1 | - Closed in the default model.
MAR08944 | adrenic acid [extracellular] + Na+ [extracellular] -> adrenic acid [cytosol] + Na+ [cytosol] | several | 6.2.1.- | SLC27A6 or SLC27A1 or SLC27A3 or SLC27A4 | - Closed in the default model.
MAR00312 | behenic acid [extracellular] -> behenic acid [cytosol] | several | - | SLC27A6 or FABP3 or SLC27A1 or CD36 or SLC27A3 or FABP2 or FABP1 or FABP7 or FABP5 or SLC27A4 or FABP6 or FABP4 or FABP12 or FABP9 | -
MAR00317 | ATP [cytosol] + behenic acid [cytosol] + H2O [cytosol] -> ADP [cytosol] + behenic acid [extracellular] + H+ [cytosol] + Pi [cytosol] | several | - | ABCA1 | - Closed in the default model.
MAR00340 | cerotic acid [extracellular] -> cerotic acid [cytosol] | several | - | SLC27A6 or FABP3 or SLC27A1 or CD36 or SLC27A3 or FABP2 or FABP1 or FABP7 or FABP5 or SLC27A4 or FABP6 or FABP4 or FABP12 or FABP9 | -
MAR00343 | ATP [cytosol] + cerotic acid [cytosol] + H2O [cytosol] -> ADP [cytosol] + cerotic acid [extracellular] + H+ [cytosol] + Pi [cytosol] | several | - | ABCA1 | - Closed in the default model.
MAR00322 | cis-cetoleic acid [extracellular] -> cis-cetoleic acid [cytosol] | several | - | SLC27A6 or FABP3 or SLC27A1 or CD36 or SLC27A3 or FABP2 or FABP1 or FABP7 or FABP5 or SLC27A4 or FABP6 or FABP4 or FABP12 or FABP9 | - Closed in the default model.
MAR00325 | ATP [cytosol] + cis-cetoleic acid [cytosol] + H2O [cytosol] -> ADP [cytosol] + cis-cetoleic acid [extracellular] + H+ [cytosol] + Pi [cytosol] | several | - | ABCA1 | -
MAR00318 | cis-erucic acid [extracellular] -> cis-erucic acid [cytosol] | several | - | SLC27A6 or FABP3 or SLC27A1 or CD36 or SLC27A3 or FABP2 or FABP1 or FABP7 or FABP5 or SLC27A4 or FABP6 or FABP4 or FABP12 or FABP9 | -
MAR00321 | ATP [cytosol] + cis-erucic acid [cytosol] + H2O [cytosol] -> ADP [cytosol] + cis-erucic acid [extracellular] + H+ [cytosol] + Pi [cytosol] | several | - | ABCA1 | - Closed in the default model.
MAR00292 | cis-gondoic acid [extracellular] -> cis-gondoic acid [cytosol] | several | - | SLC27A6 or FABP3 or SLC27A1 or CD36 or SLC27A3 or FABP2 or FABP1 or FABP7 or FABP5 or SLC27A4 or FABP6 or FABP4 or FABP12 or FABP9 | -
MAR00295 | ATP [cytosol] + cis-gondoic acid [cytosol] + H2O [cytosol] -> ADP [cytosol] + cis-gondoic acid [extracellular] + H+ [cytosol] + Pi [cytosol] | several | - | ABCA1 | - Closed in the default model.
Transport of 11-Cis-Eicosenoate, Active | ATP [cytosol] + cis-gondoic acid [extracellular] + H2O [cytosol] -> ADP [cytosol] + cis-gondoic acid [cytosol] + H+ [cytosol] + Pi [cytosol] | several | - | SLC27A5 or SLC27A6 or SLC27A1 or SLC27A2 or SLC27A3 or SLC27A4 | 16868315, 17901542, 16357361, 17495600 Closed in the default model.
MAR00258 | cis-vaccenic acid [extracellular] -> cis-vaccenic acid [cytosol] | several | - | SLC27A6 or FABP3 or SLC27A1 or CD36 or SLC27A3 or FABP2 or FABP1 or FABP7 or FABP5 or SLC27A4 or FABP6 or FABP4 or FABP12 or FABP9 | - Closed in the default model.
MAR00261 | ATP [cytosol] + cis-vaccenic acid [cytosol] + H2O [cytosol] -> ADP [cytosol] + cis-vaccenic acid [extracellular] + H+ [cytosol] + Pi [cytosol] | several | - | ABCA1 | -
MAR00376 | DHA [extracellular] -> DHA [cytosol] | several | - | SLC27A6 or FABP3 or SLC27A1 or CD36 or SLC27A3 or FABP2 or FABP1 or FABP7 or FABP5 or SLC27A4 or FABP6 or FABP4 or FABP12 or FABP9 | - Closed in the default model.
MAR00379 | ATP [cytosol] + DHA [cytosol] + H2O [cytosol] -> ADP [cytosol] + DHA [extracellular] + H+ [cytosol] + Pi [cytosol] | several | - | ABCA1 | -
MAR08945 | DHA [extracellular] + Na+ [extracellular] -> DHA [cytosol] + Na+ [cytosol] | several | 6.2.1.- | SLC27A6 or SLC27A1 or SLC27A3 or SLC27A4 | - Closed in the default model.
MAR00364 | DPA [extracellular] -> DPA [cytosol] | several | - | SLC27A6 or FABP3 or SLC27A1 or CD36 or SLC27A3 or FABP2 or FABP1 or FABP7 or FABP5 or SLC27A4 or FABP6 or FABP4 or FABP12 or FABP9 | -
MAR00367 | ATP [cytosol] + DPA [cytosol] + H2O [cytosol] -> ADP [cytosol] + DPA [extracellular] + H+ [cytosol] + Pi [cytosol] | several | - | ABCA1 | - Closed in the default model.
MAR00282 | eicosanoate [extracellular] -> eicosanoate [cytosol] | several | - | SLC27A6 or FABP3 or SLC27A1 or CD36 or SLC27A3 or FABP2 or FABP1 or FABP7 or FABP5 or SLC27A4 or FABP6 or FABP4 or FABP12 or FABP9 | - Closed in the default model.
MAR00287 | ATP [cytosol] + eicosanoate [cytosol] + H2O [cytosol] -> ADP [cytosol] + eicosanoate [extracellular] + H+ [cytosol] + Pi [cytosol] | several | - | ABCA1 | -
MAR08942 | eicosanoate [extracellular] + Na+ [extracellular] -> eicosanoate [cytosol] + Na+ [cytosol] | several | 6.2.1.- | SLC27A6 or SLC27A1 or SLC27A3 or SLC27A4 | - Closed in the default model.
Uptake of Arachidate | ATP [cytosol] + CoA [cytosol] + eicosanoate [extracellular] -> AMP [cytosol] + eicosanoyl-CoA [cytosol] + PPi [cytosol] | several | - | - | 10518211, 20086080, 12856180, 26635907 Closed in the default model.
Fatty Acid Intracellular Transport | eicosanoyl-CoA [cytosol] <-> eicosanoyl-CoA [peroxisome] | several | - | - | -
MAR00266 | elaidate [extracellular] -> elaidate [cytosol] | several | - | SLC27A6 or FABP3 or SLC27A1 or CD36 or SLC27A3 or FABP2 or FABP1 or FABP7 or FABP5 or SLC27A4 or FABP6 or FABP4 or FABP12 or FABP9 | 12856180, 12883891, 11023036, 1554704, 18021224, 4553030, 793184, 8725559, 8781017, 12739169 Closed in the default model.
MAR00269 | ATP [cytosol] + elaidate [cytosol] + H2O [cytosol] -> ADP [cytosol] + elaidate [extracellular] + H+ [cytosol] + Pi [cytosol] | several | - | ABCA1 | 16858612
MAR00360 | EPA [extracellular] -> EPA [cytosol] | several | - | SLC27A6 or FABP3 or SLC27A1 or CD36 or SLC27A3 or FABP2 or FABP1 or FABP7 or FABP5 or SLC27A4 or FABP6 or FABP4 or FABP12 or FABP9 | -
MAR00363 | ATP [cytosol] + EPA [cytosol] + H2O [cytosol] -> ADP [cytosol] + EPA [extracellular] + H+ [cytosol] + Pi [cytosol] | several | - | ABCA1 | - Closed in the default model.
MAR02575 | EPA [cytosol] <-> EPA [peroxisome] | several | - | - | -
MAR02564 | EPA [cytosol] <-> EPA [nucleus] | several | - | - | -
MAR02585 | EPA + H+ + NADPH + O2 -> (18R)-HEPE + H2O + NADP+ | cytosol | 1.14.99.1 | PTGS2 or PTGS1 | -
Transport (ATP-Dependent) into Extracellular Space | (18R)-HEPE [cytosol] + ATP [cytosol] + H2O [cytosol] -> ADP [cytosol] + H+ [cytosol] + Pi [cytosol] + (18R)-HEPE [extracellular] | several | 3.6.3.44 | ABCC1 or ABCC4 | 18353444, 23945567
MAR02569 | EPA [cytosol] <-> EPA [endoplasmic reticulum] | several | - | - | -
MAR00308 | henicosanoic acid [extracellular] -> henicosanoic acid [cytosol] | several | - | SLC27A6 or FABP3 or SLC27A1 or CD36 or SLC27A3 or FABP2 or FABP1 or FABP7 or FABP5 or SLC27A4 or FABP6 or FABP4 or FABP12 or FABP9 | -
MAR00311 | ATP [cytosol] + H2O [cytosol] + henicosanoic acid [cytosol] -> ADP [cytosol] + H+ [cytosol] + henicosanoic acid [extracellular] + Pi [cytosol] | several | - | ABCA1 | - Closed in the default model.
MAR00187 | lauric acid [extracellular] -> lauric acid [cytosol] | several | - | SLC27A6 or FABP3 or SLC27A1 or CD36 or SLC27A3 or FABP2 or FABP1 or FABP7 or FABP5 or SLC27A4 or FABP6 or FABP4 or FABP12 or FABP9 | 12856180, 12883891, 11023036, 1554704, 18021224, 4553030, 793184, 8725559, 8781017, 12739169 Closed in the default model.
MAR00190 | ATP [cytosol] + H2O [cytosol] + lauric acid [cytosol] -> ADP [cytosol] + H+ [cytosol] + lauric acid [extracellular] + Pi [cytosol] | several | - | CA12 or CA2 or CA9 or CA14 or CA6 or CA1 or NAE1 or CA3 or ABCA1 or AP1G1 or CA4 or CA7 or CA5B or CA5A or CA8 or CA13 | 16858612
MAR00330 | lignocerate [extracellular] -> lignocerate [cytosol] | several | - | SLC27A6 or FABP3 or SLC27A1 or CD36 or SLC27A3 or FABP2 or FABP1 or FABP7 or FABP5 or SLC27A4 or FABP6 or FABP4 or FABP12 or FABP9 | 12856180, 12883891, 11023036, 1554704, 18021224, 4553030, 793184, 8725559, 8781017, 12739169 Closed in the default model.
MAR00335 | ATP [cytosol] + H2O [cytosol] + lignocerate [cytosol] -> ADP [cytosol] + H+ [cytosol] + lignocerate [extracellular] + Pi [cytosol] | several | - | ABCA1 | 16858612 Closed in the default model.
MAR08946 | lignocerate [extracellular] + Na+ [extracellular] -> lignocerate [cytosol] + Na+ [cytosol] | several | 6.2.1.- | SLC27A6 or SLC27A1 or SLC27A3 or SLC27A4 | - Closed in the default model.
Lignocerate Transport by FATP | ATP [cytosol] + CoA [cytosol] + lignocerate [extracellular] -> AMP [cytosol] + PPi [cytosol] + tetracosanoyl-CoA [cytosol] | several | - | SLC27A1 or SLC27A2 | -
MAR03019 | tetracosanoyl-CoA [cytosol] <-> tetracosanoyl-CoA [peroxisome] | several | - | ABCD1 | -
Transport of Lignocericyl Coenzyme A from Cytosol to Peroxisome. | ATP [cytosol] + H2O [cytosol] + tetracosanoyl-CoA [cytosol] -> ADP [cytosol] + H+ [cytosol] + Pi [cytosol] + tetracosanoyl-CoA [peroxisome] | several | - | ABCD1 and ABCD2 | 17039367, 11248239, 18854420
MAR00396 | linoleate [extracellular] -> linoleate [cytosol] | several | - | SLC27A6 or FABP3 or SLC27A1 or CD36 or SLC27A3 or FABP2 or FABP1 or FABP7 or FABP5 or SLC27A4 or FABP6 or FABP4 or FABP12 or FABP9 | 12883891, 12856180, 11023036, 1554704, 18021224, 4553030, 793184, 8725559, 8781017, 12739169 Closed in the default model.
MAR00399 | ATP [cytosol] + H2O [cytosol] + linoleate [cytosol] -> ADP [cytosol] + H+ [cytosol] + linoleate [extracellular] + Pi [cytosol] | several | - | ABCA1 | 16858612 Closed in the default model.
Uptake of Linoleic Acid | ATP [cytosol] + CoA [cytosol] + linoleate [extracellular] -> AMP [cytosol] + linoleoyl-CoA [cytosol] + PPi [cytosol] | several | - | SLC27A4 | 10518211, 20086080, 12856180, 26635907
MAR03013 | ATP [cytosol] + H2O [cytosol] + linoleoyl-CoA [cytosol] -> ADP [cytosol] + H+ [cytosol] + linoleoyl-CoA [peroxisome] + Pi [cytosol] | several | - | IDH3G or PDZD4 or ABCD1 or SLC6A8 or PNCK or DUSP9 or SSR4 or SRPK3 or BCAP31 or PLXNB3 or L1CAM | 18619829
Transport Reaction | linoleoyl-CoA [cytosol] -> linoleoyl-CoA [endoplasmic reticulum] | several | 2.3.1.15 | - | 17466261 Closed in the default model.
MAR00236 | margaric acid [extracellular] -> margaric acid [cytosol] | several | - | SLC27A6 or FABP3 or SLC27A1 or CD36 or SLC27A3 or FABP2 or FABP1 or FABP7 or FABP5 or SLC27A4 or FABP6 or FABP4 or FABP12 or FABP9 | -
MAR00239 | ATP [cytosol] + H2O [cytosol] + margaric acid [cytosol] -> ADP [cytosol] + H+ [cytosol] + margaric acid [extracellular] + Pi [cytosol] | several | - | ABCA1 | - Closed in the default model.
MAR00304 | mead acid [extracellular] -> mead acid [cytosol] | several | - | SLC27A6 or FABP3 or SLC27A1 or CD36 or SLC27A3 or FABP2 or FABP1 or FABP7 or FABP5 or SLC27A4 or FABP6 or FABP4 or FABP12 or FABP9 | -
MAR00307 | ATP [cytosol] + H2O [cytosol] + mead acid [cytosol] -> ADP [cytosol] + H+ [cytosol] + mead acid [extracellular] + Pi [cytosol] | several | - | ABCA1 | - Closed in the default model.
MAR00195 | myristic acid [extracellular] -> myristic acid [cytosol] | several | - | SLC27A6 or FABP3 or SLC27A1 or CD36 or SLC27A3 or FABP2 or FABP1 or FABP7 or FABP5 or SLC27A4 or FABP6 or FABP4 or FABP12 or FABP9 | 12856180, 12883891, 11023036, 1554704, 18021224, 4553030, 793184, 8725559, 8781017, 12739169 Closed in the default model.
MAR00198 | ATP [cytosol] + H2O [cytosol] + myristic acid [cytosol] -> ADP [cytosol] + H+ [cytosol] + myristic acid [extracellular] + Pi [cytosol] | several | - | ABCA1 | 16858612 Closed in the default model.
Uptake of Hexadecanoate | ATP [cytosol] + CoA [cytosol] + myristic acid [extracellular] -> AMP [cytosol] + myristoyl-CoA [cytosol] + PPi [cytosol] | several | - | - | 10518211, 20086080, 12856180, 26635907
MAR00017 | SMCFA-blood-pool -> 0.125 butyrate + 0.125 decanoic acid + 0.125 heptylic acid + 0.125 hexanoic acid + 0.125 nonanoic acid + 0.125 octanoic acid + 0.125 undecylic acid + 0.125 valeric acid | extracellular | - | - | - Closed in the default model.
MAR00179 | decanoic acid [extracellular] <-> decanoic acid [cytosol] | several | - | SLC27A6 or FABP3 or SLC27A1 or CD36 or SLC27A3 or FABP2 or FABP1 or FABP7 or FABP5 or SLC27A4 or FABP6 or FABP4 or FABP12 or FABP9 | 12856180, 12883891, 11023036, 1554704, 18021224, 4553030, 793184, 8725559, 8781017, 12739169
ATP-Binding Cassette (ABC) Tcdb:3.A.1.211.1 | ATP [cytosol] + decanoic acid [cytosol] + H2O [cytosol] -> ADP [cytosol] + decanoic acid [extracellular] + H+ [cytosol] + Pi [cytosol] | several | 1.3.1.27 | ABCA1 | 16858612 Closed in the default model.
MAR00170 | heptylic acid [extracellular] -> heptylic acid [cytosol] | several | - | SLC27A6 or FABP3 or SLC27A1 or CD36 or SLC27A3 or FABP2 or FABP1 or FABP7 or FABP5 or SLC27A4 or FABP6 or FABP4 or FABP12 or FABP9 | - Closed in the default model.
MAR00167 | hexanoic acid [extracellular] <-> hexanoic acid [cytosol] | several | - | SLC27A6 or FABP3 or SLC27A1 or CD36 or SLC27A3 or FABP2 or FABP1 or FABP7 or FABP5 or SLC27A4 or FABP6 or FABP4 or FABP12 or FABP9 | -
MAR00176 | nonanoic acid [extracellular] -> nonanoic acid [cytosol] | several | - | SLC27A6 or FABP3 or SLC27A1 or CD36 or SLC27A3 or FABP2 or FABP1 or FABP7 or FABP5 or SLC27A4 or FABP6 or FABP4 or FABP12 or FABP9 | - Closed in the default model.

Subsystem: Transport reactions